One subsystem of Lactobacillus_SEED_model (Devlin-Moyer/macaw), a genome-scale metabolic model of an organism or community that the file does not name: 123 reactions and 148 genes (part 2 of 2).
The model file names no subsystems; reactions are grouped by the subsystem or pathway that their identifiers have in BiGG, VMH, KEGG or MetaCyc, so a group may be only a fragment of its pathway.

- H+ [extracellular_0] + XAN [extracellular_0] <=> H+ [cytosol_0] + XAN [cytosol_0]. Xanthine ion-coupled transport (EC 2.A.40.-.-), encoded by NC_004567.2_prot_YP_004890341.1_2226.
- NADH [cytosol_0] + 4.5 H+ [cytosol_0] + Ubiquinone-8 [cytosol_0] <=> NAD [cytosol_0] + 3.5 H+ [extracellular_0] + Ubiquinol-8 [cytosol_0]. NADH dehydrogenase (ubiquinone-8 & 3.5 protons) (EC 1.6.5.3), encoded by NC_004567.2_prot_YP_004889217.1_1113.
- H2O [cytosol_0] + ATP [cytosol_0] + Gly-Gln [extracellular_0] => ADP [cytosol_0] + Phosphate [cytosol_0] + H+ [cytosol_0] + Gly-Gln [cytosol_0]. oligopeptide transporting ATPase (EC 3.6.3.23, 3.A.1.5.-), encoded by NC_004567.2_prot_YP_004889158.1_1054 or NC_004567.2_prot_YP_004889156.1_1052 or NC_004567.2_prot_YP_004889157.1_1053 or (NC_004567.2_prot_YP_004888109.1_16 or NC_004567.2_prot_YP_004888758.1_662 or NC_004567.2_prot_YP_004891148.1_3010 or NC_004567.2_prot_YP_004888166.1_73 or NC_004567.2_prot_YP_004889154.1_1050 or NC_004567.2_prot_YP_004888252.1_159 or NC_004567.2_prot_YP_004888253.1_160).
- H+ [extracellular_0] + Allantoin [extracellular_0] <=> H+ [cytosol_0] + Allantoin [cytosol_0]. allantoin transport in via proton symport, encoded by NC_004567.2_prot_YP_004890874.1_2739.
- H+ [extracellular_0] + Riboflavin [extracellular_0] <=> H+ [cytosol_0] + Riboflavin [cytosol_0]. riboflavin transport in via proton symport, encoded by NC_004567.2_prot_YP_004889668.1_1560.
- H2O [cytosol_0] + ATP [cytosol_0] + L-Arabinose [extracellular_0] => ADP [cytosol_0] + Phosphate [cytosol_0] + H+ [cytosol_0] + L-Arabinose [cytosol_0]. L arabinose transport via ABC system, encoded by NC_004567.2_prot_YP_004891112.1_2974 and NC_004567.2_prot_YP_004891113.1_2975 and NC_004567.2_prot_YP_004891111.1_2973.
- H+ [extracellular_0] + D-Alanine [extracellular_0] <=> H+ [cytosol_0] + D-Alanine [cytosol_0]. D alanine transport via proton symport (EC 2.A.3.1.-), encoded by (NC_004567.2_prot_YP_004890846.1_2713 or NC_004567.2_prot_YP_004889607.1_1500 or NC_004567.2_prot_YP_004889967.1_1855) or ((NC_004567.2_prot_YP_004889967.1_1855 or NC_004567.2_prot_YP_004890846.1_2713 or NC_004567.2_prot_YP_004889607.1_1500) and unknown gene).
- H+ [extracellular_0] + Galactose [extracellular_0] <=> H+ [cytosol_0] + Galactose [cytosol_0]. D-galactose transport in via proton symport, encoded by NC_004567.2_prot_YP_004891034.1_2897 or NC_004567.2_prot_YP_004888507.1_411.
- H+ [extracellular_0] + Cytosine [extracellular_0] <=> H+ [cytosol_0] + Cytosine [cytosol_0]. cytosine transport in via proton symport, encoded by NC_004567.2_prot_YP_004890874.1_2739.
- L-Malate [extracellular_0] + Na+ [extracellular_0] <=> L-Malate [cytosol_0] + Na+ [cytosol_0]. Na+/malate symporter, encoded by NC_004567.2_prot_YP_004888137.1_44 or NC_004567.2_prot_YP_004889017.1_919.
- 2-Oxoglutarate [cytosol_0] + L-Malate [extracellular_0] <=> 2-Oxoglutarate [extracellular_0] + L-Malate [cytosol_0]. a ketoglutaratemalate translocator extracellular, encoded by NC_004567.2_prot_YP_004889006.1_908.
- 2-Oxoglutarate [extracellular_0] + H+ [extracellular_0] <=> 2-Oxoglutarate [cytosol_0] + H+ [cytosol_0]. Transport of a ketoglutarate extracellular (EC 2.A.1.6.-), encoded by NC_004567.2_prot_YP_004889017.1_919 or NC_004567.2_prot_YP_004888137.1_44.
- H+ [extracellular_0] + L-Malate [extracellular_0] <=> H+ [cytosol_0] + L-Malate [cytosol_0]. Maltose permease MAL31 (EC 2.A.56.-.-), encoded by NC_004567.2_prot_YP_004888137.1_44 or NC_004567.2_prot_YP_004889017.1_919.
- H+ [extracellular_0] + Thiamin [extracellular_0] <=> H+ [cytosol_0] + Thiamin [cytosol_0]. Thiamine transporter, encoded by NC_004567.2_prot_YP_004890874.1_2739.
- H2O [cytosol_0] + ATP [cytosol_0] + Maltose [extracellular_0] => ADP [cytosol_0] + Phosphate [cytosol_0] + H+ [cytosol_0] + Maltose [cytosol_0]. Maltose-ABC transport (EC 3.6.3.18, 3.6.3.19, 3.A.1.1.-), encoded by NC_004567.2_prot_YP_004891113.1_2975 and NC_004567.2_prot_YP_004891111.1_2973 and NC_004567.2_prot_YP_004891112.1_2974.
- H+ [extracellular_0] + L-Lactate [extracellular_0] <=> H+ [cytosol_0] + L-Lactate [cytosol_0]. L-lactate reversible transport via proton symport, encoded by NC_004567.2_prot_YP_004889610.1_1503.
- H2O [cytosol_0] + ATP [cytosol_0] + BET [extracellular_0] => ADP [cytosol_0] + Phosphate [cytosol_0] + H+ [cytosol_0] + BET [cytosol_0]. Glycine betaine transport via ABC system (EC 3.A.1.12.-), encoded by (NC_004567.2_prot_YP_004888398.1_305 and NC_004567.2_prot_YP_004888399.1_306 and NC_004567.2_prot_YP_004888398.1_305) or NC_004567.2_prot_YP_004888399.1_306.
- H2O [cytosol_0] + ATP [cytosol_0] + Gly-Tyr [extracellular_0] => ADP [cytosol_0] + Phosphate [cytosol_0] + H+ [cytosol_0] + Gly-Tyr [cytosol_0]. Gly-Try ABC transporters (EC 3.A.1.5.-), encoded by NC_004567.2_prot_YP_004889158.1_1054 or NC_004567.2_prot_YP_004889156.1_1052 or NC_004567.2_prot_YP_004889157.1_1053 or (NC_004567.2_prot_YP_004888166.1_73 or NC_004567.2_prot_YP_004891148.1_3010 or NC_004567.2_prot_YP_004888758.1_662 or NC_004567.2_prot_YP_004888109.1_16 or NC_004567.2_prot_YP_004888253.1_160 or NC_004567.2_prot_YP_004888252.1_159 or NC_004567.2_prot_YP_004889154.1_1050).
- H2O [cytosol_0] + ATP [cytosol_0] + fe3 [extracellular_0] => ADP [cytosol_0] + Phosphate [cytosol_0] + H+ [cytosol_0] + fe3 [cytosol_0]. ATP phosphohydrolase ferric ion transporting (EC 3.6.3.30, 7.2.2.e), encoded by unknown gene.
- H+ [cytosol_0] + Na+ [extracellular_0] <=> H+ [extracellular_0] + Na+ [cytosol_0]. Proton sodium antiport, encoded by (NC_004567.2_prot_YP_004888424.1_331 or NC_004567.2_prot_YP_004890438.1_2325 or NC_004567.2_prot_YP_004891041.1_2904) or (NC_004567.2_prot_YP_004888858.1_760 or NC_004567.2_prot_YP_004890315.1_2200 or NC_004567.2_prot_YP_004890267.1_2152 or NC_004567.2_prot_YP_004888787.1_691) or (unknown gene and (NC_004567.2_prot_YP_004890267.1_2152 or NC_004567.2_prot_YP_004888787.1_691 or NC_004567.2_prot_YP_004890315.1_2200 or NC_004567.2_prot_YP_004888858.1_760)).
- Mn2+ [extracellular_0] + H+ [extracellular_0] => Mn2+ [cytosol_0] + H+ [cytosol_0]. manganese transport in via proton symport (EC 2.A.55.-.-), encoded by NC_004567.2_prot_YP_004889177.1_1073 or NC_004567.2_prot_YP_004890566.1_2448 or NC_004567.2_prot_YP_004888316.1_223.
- Co2+ [cytosol_0] <=> Co2+ [extracellular_0]. cobalt transport in/out via permease (no H+), encoded by NC_004567.2_prot_YP_004889937.1_1825 or NC_004567.2_prot_YP_004890233.1_2119.
- H2O [cytosol_0] + ATP [cytosol_0] + ARSENOBETAINE [extracellular_0] => ADP [cytosol_0] + Phosphate [cytosol_0] + H+ [cytosol_0] + ARSENOBETAINE [cytosol_0]. arsenobetaine transport in via ABC system, encoded by NC_004567.2_prot_YP_004888398.1_305 and NC_004567.2_prot_YP_004888398.1_305 and NC_004567.2_prot_YP_004888399.1_306.
- H2O [cytosol_0] + ATP [cytosol_0] + L-Methionine S-oxide [extracellular_0] => ADP [cytosol_0] + Phosphate [cytosol_0] + H+ [cytosol_0] + L-Methionine S-oxide [cytosol_0]. L-methionine S-oxide transport via ABC system, encoded by (NC_004567.2_prot_YP_004890055.1_1942 or NC_004567.2_prot_YP_004889553.1_1448) and (NC_004567.2_prot_YP_004889552.1_1447 or NC_004567.2_prot_YP_004890056.1_1943) and unknown gene.
- H2O [cytosol_0] + ATP [cytosol_0] + Hg2+ [cytosol_0] => ADP [cytosol_0] + Phosphate [cytosol_0] + H+ [cytosol_0] + Hg2+ [extracellular_0]. Mercury (Hg+2) ABC transporter, encoded by NC_004567.2_prot_YP_004890865.1_2732 or NC_004567.2_prot_YP_004890619.1_2497 or NC_004567.2_prot_YP_004890836.1_2706.
- H2O [cytosol_0] + ATP [cytosol_0] + Ala-Leu [extracellular_0] => ADP [cytosol_0] + Phosphate [cytosol_0] + H+ [cytosol_0] + Ala-Leu [cytosol_0]. oligopeptide transporting ATPase (EC 3.6.3.23, 3.A.1.5.-), encoded by NC_004567.2_prot_YP_004889158.1_1054 or NC_004567.2_prot_YP_004889156.1_1052 or NC_004567.2_prot_YP_004889157.1_1053 or (NC_004567.2_prot_YP_004888166.1_73 or NC_004567.2_prot_YP_004891148.1_3010 or NC_004567.2_prot_YP_004888758.1_662 or NC_004567.2_prot_YP_004888109.1_16 or NC_004567.2_prot_YP_004888253.1_160 or NC_004567.2_prot_YP_004888252.1_159 or NC_004567.2_prot_YP_004889154.1_1050).
- H2O [cytosol_0] + ATP [cytosol_0] + gly-asp-L [extracellular_0] => ADP [cytosol_0] + Phosphate [cytosol_0] + H+ [cytosol_0] + gly-asp-L [cytosol_0]. oligopeptide transporting ATPase (EC 3.6.3.23), encoded by NC_004567.2_prot_YP_004889158.1_1054 or NC_004567.2_prot_YP_004889156.1_1052 or NC_004567.2_prot_YP_004889157.1_1053 or (NC_004567.2_prot_YP_004888109.1_16 or NC_004567.2_prot_YP_004888758.1_662 or NC_004567.2_prot_YP_004891148.1_3010 or NC_004567.2_prot_YP_004888166.1_73 or NC_004567.2_prot_YP_004889154.1_1050 or NC_004567.2_prot_YP_004888252.1_159 or NC_004567.2_prot_YP_004888253.1_160).
- H+ [extracellular_0] + Nitrate [extracellular_0] <=> H+ [cytosol_0] + Nitrate [cytosol_0]. nitrate transport in via proton symport, encoded by NC_004567.2_prot_YP_004889323.1_1217.
- 2 H+ [cytosol_0] + Nitrate [cytosol_0] + Ubiquinol-8 [cytosol_0] => H2O [cytosol_0] + 2 H+ [extracellular_0] + Nitrite [cytosol_0] + Ubiquinone-8 [cytosol_0]. Nitrate reductase (Ubiquinol-8) (EC 1.7.99.4), encoded by NC_004567.2_prot_YP_004889342.1_1236 and NC_004567.2_prot_YP_004889341.1_1235 and NC_004567.2_prot_YP_004889339.1_1233 and NC_004567.2_prot_YP_004889340.1_1234.
- H2O [cytosol_0] + ATP [cytosol_0] + D-Ribose [extracellular_0] => ADP [cytosol_0] + Phosphate [cytosol_0] + H+ [cytosol_0] + D-Ribose [cytosol_0]. monosaccharide transporting ATPase (EC 3.6.3.17), encoded by NC_004567.2_prot_YP_004891126.1_2988.
- H+ [extracellular_0] + HYXN [extracellular_0] <=> H+ [cytosol_0] + HYXN [cytosol_0]. Hypoxanthine ion-coupled transport, encoded by NC_004567.2_prot_YP_004890342.1_2227 or NC_004567.2_prot_YP_004888815.1_717.
- H2O [cytosol_0] + ATP [cytosol_0] + crotonobetaine [extracellular_0] => ADP [cytosol_0] + Phosphate [cytosol_0] + H+ [cytosol_0] + crotonobetaine [cytosol_0]. Crotono-betaine ABC transport, encoded by NC_004567.2_prot_YP_004888398.1_305 and NC_004567.2_prot_YP_004888399.1_306 and NC_004567.2_prot_YP_004888398.1_305.
- H2O [cytosol_0] + ATP [cytosol_0] + gly-pro-L [extracellular_0] => ADP [cytosol_0] + Phosphate [cytosol_0] + H+ [cytosol_0] + gly-pro-L [cytosol_0]. Dipeptide transport via ABC system (gly-pro-L) (EC 3.A.1.5.-), encoded by NC_004567.2_prot_YP_004889158.1_1054 or NC_004567.2_prot_YP_004889156.1_1052 or NC_004567.2_prot_YP_004889157.1_1053 or (NC_004567.2_prot_YP_004889154.1_1050 or NC_004567.2_prot_YP_004888253.1_160 or NC_004567.2_prot_YP_004888252.1_159 or NC_004567.2_prot_YP_004888109.1_16 or NC_004567.2_prot_YP_004891148.1_3010 or NC_004567.2_prot_YP_004888166.1_73 or NC_004567.2_prot_YP_004888758.1_662).
- H2O [cytosol_0] + ATP [cytosol_0] + Gly-Leu [extracellular_0] => ADP [cytosol_0] + Phosphate [cytosol_0] + H+ [cytosol_0] + Gly-Leu [cytosol_0]. Gly-Leu ABC transporters (EC 3.A.1.5.-), encoded by NC_004567.2_prot_YP_004889158.1_1054 or NC_004567.2_prot_YP_004889156.1_1052 or NC_004567.2_prot_YP_004889157.1_1053 or (NC_004567.2_prot_YP_004888758.1_662 or NC_004567.2_prot_YP_004888166.1_73 or NC_004567.2_prot_YP_004891148.1_3010 or NC_004567.2_prot_YP_004888109.1_16 or NC_004567.2_prot_YP_004888252.1_159 or NC_004567.2_prot_YP_004888253.1_160 or NC_004567.2_prot_YP_004889154.1_1050).
- H2O [cytosol_0] + ATP [cytosol_0] + L-Isoleucine [extracellular_0] => ADP [cytosol_0] + Phosphate [cytosol_0] + H+ [cytosol_0] + L-Isoleucine [cytosol_0]. nonpolar amino acid transporting ATPase (EC 3.6.3.22), encoded by NC_004567.2_prot_YP_004890557.1_2439 or NC_004567.2_prot_YP_004890559.1_2441 or NC_004567.2_prot_YP_004890558.1_2440 or NC_004567.2_prot_YP_004890560.1_2442.
- H2O [cytosol_0] + ATP [cytosol_0] + BIOT [extracellular_0] => ADP [cytosol_0] + Phosphate [cytosol_0] + H+ [cytosol_0] + BIOT [cytosol_0]. Biotin ABC transporter, encoded by NC_004567.2_prot_YP_004888372.1_279.
- H2O [cytosol_0] + ATP [cytosol_0] + Mn2+ [extracellular_0] => ADP [cytosol_0] + Phosphate [cytosol_0] + Mn2+ [cytosol_0] + H+ [cytosol_0]. ABC type manganese permease complex (EC 3.6.3.35, 3.A.1.15.-, 7.2.2.c), encoded by NC_004567.2_prot_YP_004889012.1_914 and unknown gene and NC_004567.2_prot_YP_004889013.1_915 and NC_004567.2_prot_YP_004889014.1_916.
- O2 [extracellular_0] <=> O2 [cytosol_0]. O2 transport via diffusion, encoded by unknown gene.
- H2O [cytosol_0] + ATP [cytosol_0] + gly-glu-L [extracellular_0] => ADP [cytosol_0] + Phosphate [cytosol_0] + H+ [cytosol_0] + gly-glu-L [cytosol_0]. Dipeptide transport via ABC system (gly-glu), encoded by NC_004567.2_prot_YP_004889158.1_1054 or NC_004567.2_prot_YP_004889156.1_1052 or NC_004567.2_prot_YP_004889157.1_1053 or (NC_004567.2_prot_YP_004889154.1_1050 or NC_004567.2_prot_YP_004888252.1_159 or NC_004567.2_prot_YP_004888253.1_160 or NC_004567.2_prot_YP_004888109.1_16 or NC_004567.2_prot_YP_004888758.1_662 or NC_004567.2_prot_YP_004891148.1_3010 or NC_004567.2_prot_YP_004888166.1_73).
- H+ [extracellular_0] + L-Valine [extracellular_0] <=> H+ [cytosol_0] + L-Valine [cytosol_0]. L-valine transport in via proton symport, encoded by NC_004567.2_prot_YP_004890950.1_2813 or NC_004567.2_prot_YP_004889941.1_1829 or NC_004567.2_prot_YP_004888423.1_330.
- H2O [cytosol_0] + ATP [cytosol_0] + Ala-Gln [extracellular_0] => ADP [cytosol_0] + Phosphate [cytosol_0] + H+ [cytosol_0] + Ala-Gln [cytosol_0]. oligopeptide transporting ATPase (EC 3.6.3.23, 3.A.1.5.-), encoded by NC_004567.2_prot_YP_004889158.1_1054 or NC_004567.2_prot_YP_004889156.1_1052 or NC_004567.2_prot_YP_004889157.1_1053 or (NC_004567.2_prot_YP_004888252.1_159 or NC_004567.2_prot_YP_004888253.1_160 or NC_004567.2_prot_YP_004889154.1_1050 or NC_004567.2_prot_YP_004888758.1_662 or NC_004567.2_prot_YP_004891148.1_3010 or NC_004567.2_prot_YP_004888166.1_73 or NC_004567.2_prot_YP_004888109.1_16).
- H+ [extracellular_0] + Uracil [extracellular_0] <=> H+ [cytosol_0] + Uracil [cytosol_0]. Uracil permease (EC 2.A.40.-.-), encoded by NC_004567.2_prot_YP_004890874.1_2739 or NC_004567.2_prot_YP_004890073.1_1960.
- H2O [cytosol_0] + ATP [cytosol_0] + L-Glutamine [extracellular_0] => ADP [cytosol_0] + Phosphate [cytosol_0] + L-Glutamine [cytosol_0] + H+ [cytosol_0]. ATP phosphohydrolase polar amino acid importing (EC 3.6.3.21, 7.4.2.1), encoded by NC_004567.2_prot_YP_004888837.1_739.
- H2O [cytosol_0] + ATP [cytosol_0] + met-L-ala-L [extracellular_0] => ADP [cytosol_0] + Phosphate [cytosol_0] + H+ [cytosol_0] + met-L-ala-L [cytosol_0]. Dipeptide transport via ABC system (met-ala) (EC 3.A.1.5.-), encoded by NC_004567.2_prot_YP_004889158.1_1054 or NC_004567.2_prot_YP_004889156.1_1052 or NC_004567.2_prot_YP_004889157.1_1053 or (NC_004567.2_prot_YP_004888109.1_16 or NC_004567.2_prot_YP_004888758.1_662 or NC_004567.2_prot_YP_004891148.1_3010 or NC_004567.2_prot_YP_004888166.1_73 or NC_004567.2_prot_YP_004889154.1_1050 or NC_004567.2_prot_YP_004888252.1_159 or NC_004567.2_prot_YP_004888253.1_160).
- H2O [cytosol_0] + ATP [cytosol_0] + L-Valine [extracellular_0] => ADP [cytosol_0] + Phosphate [cytosol_0] + H+ [cytosol_0] + L-Valine [cytosol_0]. nonpolar amino acid transporting ATPase (EC 3.6.3.22), encoded by NC_004567.2_prot_YP_004890557.1_2439 or NC_004567.2_prot_YP_004890559.1_2441 or NC_004567.2_prot_YP_004890558.1_2440 or NC_004567.2_prot_YP_004890560.1_2442.
- H2O [cytosol_0] + ATP [cytosol_0] + gly-asn-L [extracellular_0] => ADP [cytosol_0] + Phosphate [cytosol_0] + H+ [cytosol_0] + gly-asn-L [cytosol_0]. Dipeptide transport via ABC system (gly-asn) (EC 3.A.1.5.-), encoded by NC_004567.2_prot_YP_004889158.1_1054 or NC_004567.2_prot_YP_004889156.1_1052 or NC_004567.2_prot_YP_004889157.1_1053 or (NC_004567.2_prot_YP_004888109.1_16 or NC_004567.2_prot_YP_004888166.1_73 or NC_004567.2_prot_YP_004891148.1_3010 or NC_004567.2_prot_YP_004888758.1_662 or NC_004567.2_prot_YP_004889154.1_1050 or NC_004567.2_prot_YP_004888253.1_160 or NC_004567.2_prot_YP_004888252.1_159).
- K+ [extracellular_0] <=> K+ [cytosol_0]. Potassium uptake (EC 1.A.1.-.-), encoded by NC_004567.2_prot_YP_004889984.1_1872.
- H2O [cytosol_0] + ATP [cytosol_0] + Ala-His [extracellular_0] => ADP [cytosol_0] + Phosphate [cytosol_0] + H+ [cytosol_0] + Ala-His [cytosol_0]. oligopeptide transporting ATPase (EC 3.6.3.23, 3.A.1.5.-), encoded by NC_004567.2_prot_YP_004889158.1_1054 or NC_004567.2_prot_YP_004889156.1_1052 or NC_004567.2_prot_YP_004889157.1_1053 or (NC_004567.2_prot_YP_004889154.1_1050 or NC_004567.2_prot_YP_004888252.1_159 or NC_004567.2_prot_YP_004888253.1_160 or NC_004567.2_prot_YP_004888109.1_16 or NC_004567.2_prot_YP_004888758.1_662 or NC_004567.2_prot_YP_004888166.1_73 or NC_004567.2_prot_YP_004891148.1_3010).
- H2O [cytosol_0] + ATP [cytosol_0] + Thiamin [extracellular_0] => ADP [cytosol_0] + Phosphate [cytosol_0] + H+ [cytosol_0] + Thiamin [cytosol_0]. thiamine transport via ABC system (EC 7.6.2.p), encoded by NC_004567.2_prot_YP_004888267.1_174 and NC_004567.2_prot_YP_004888268.1_175 and unknown gene.
- H+ [extracellular_0] + L-Inositol [extracellular_0] <=> H+ [cytosol_0] + L-Inositol [cytosol_0]. Myo inositol transporter 1, encoded by NC_004567.2_prot_YP_004891084.1_2946.
- CO2 [extracellular_0] <=> CO2 [cytosol_0]. CO2 transporter via diffusion, encoded by unknown gene.
- H2O [cytosol_0] + ATP [cytosol_0] + D-Glucose [extracellular_0] => ADP [cytosol_0] + Phosphate [cytosol_0] + D-Glucose [cytosol_0] + H+ [cytosol_0]. D-Glucose-ABC transport (EC 7.5.2.-), encoded by NC_004567.2_prot_YP_004891112.1_2974 and NC_004567.2_prot_YP_004891111.1_2973 and NC_004567.2_prot_YP_004891113.1_2975.
- ocdca [extracellular_0] + H+ [extracellular_0] => ocdca [cytosol_0] + H+ [cytosol_0]. Octadecanoate transport via proton symport, encoded by unknown gene.
- ATP [cytosol_0] + H2O [cytosol_0] + Heme [extracellular_0] => ADP [cytosol_0] + Phosphate [cytosol_0] + Heme [cytosol_0] + H+ [cytosol_0]. Heme transport via ABC system, encoded by unknown gene.
- Ca2+ [extracellular_0] + H+ [cytosol_0] => Ca2+ [cytosol_0] + H+ [extracellular_0]. calcium transport in/out via proton antiporter (EC 2.A.19.-.-), encoded by unknown gene.
- Menaquinone 7 [extracellular_0] => Menaquinone 7 [cytosol_0]. Menaquinone transport, encoded by unknown gene.
- Cl- [extracellular_0] => Cl- [cytosol_0]. chlorideion transport out via diffusion, encoded by unknown gene.
- ATP [cytosol_0] + H2O [cytosol_0] + Spermidine [extracellular_0] => Spermidine [cytosol_0] + ADP [cytosol_0] + Phosphate [cytosol_0] + H+ [cytosol_0]. spermidine transport via ABC system (EC 3.6.3.31), encoded by unknown gene.
- H+ [extracellular_0] + Folate [extracellular_0] => Folate [cytosol_0] + H+ [cytosol_0]. folate transport via proton simport, encoded by unknown gene.
- Sulfate [extracellular_0] + H+ [extracellular_0] => Sulfate [cytosol_0] + H+ [cytosol_0]. sulfate transport in via proton symport (EC 2.A.53.-.-), encoded by unknown gene.
- H2O [cytosol_0] + ATP [cytosol_0] + Cu2+ [extracellular_0] => ADP [cytosol_0] + Phosphate [cytosol_0] + Cu2+ [cytosol_0] + H+ [cytosol_0]. Copper transport via ABC system, encoded by NC_004567.2_prot_YP_004890836.1_2706 or NC_004567.2_prot_YP_004890865.1_2732 or NC_004567.2_prot_YP_004890619.1_2497.
- H2O [cytosol_0] + ATP [cytosol_0] + Cu2+ [cytosol_0] => ADP [cytosol_0] + Phosphate [cytosol_0] + Cu2+ [extracellular_0] + H+ [cytosol_0]. Copper transporting ATPase (EC 3.6.3.-, 3.6.3.4, 3.A.3.-.-), encoded by NC_004567.2_prot_YP_004890619.1_2497 or NC_004567.2_prot_YP_004890865.1_2732 or NC_004567.2_prot_YP_004890836.1_2706.
- H2O [cytosol_0] + ATP [cytosol_0] + Zn2+ [extracellular_0] => ADP [cytosol_0] + Phosphate [cytosol_0] + Zn2+ [cytosol_0] + H+ [cytosol_0]. zinc transport via ABC system (EC 3.A.1.15.-, 7.2.2.s), encoded by unknown gene and NC_004567.2_prot_YP_004888479.1_383 and unknown gene.
- Zn2+ [cytosol_0] + H+ [extracellular_0] + K+ [extracellular_0] <=> Zn2+ [extracellular_0] + H+ [cytosol_0] + K+ [cytosol_0]. ZN2t4, encoded by NC_004567.2_prot_YP_004890809.1_2679.
- H2O [cytosol_0] + ATP [cytosol_0] + Mg [extracellular_0] => ADP [cytosol_0] + Phosphate [cytosol_0] + H+ [cytosol_0] + Mg [cytosol_0]. Mg2 plus importing ATPase (EC 3.6.3.2, 7.2.2.m), encoded by unknown gene.
- Mg [cytosol_0] <=> Mg [extracellular_0]. magnesium transport in/out via permease (no H+) (EC 1.A.35.-.-), encoded by NC_004567.2_prot_YP_004890233.1_2119 or NC_004567.2_prot_YP_004889937.1_1825.
- L-Lysine [extracellular_0] + H+ [extracellular_0] <=> L-Lysine [cytosol_0] + H+ [cytosol_0]. L-lysine reversible transport via proton symport, encoded by NC_004567.2_prot_YP_004888944.1_846.
- L-Lysine [cytosol_0] + H+ [extracellular_0] <=> L-Lysine [extracellular_0] + H+ [cytosol_0]. L lysine transport out via proton antiport reversible, encoded by NC_004567.2_prot_YP_004889263.1_1157.

Subsystem: Transport